Iron uptake and metabolism in Bacillus subtilis subsp. subtilis str. 168
Subsystem of bsub (cdanielmachado/carveme), a genome-scale metabolic model of Bacillus subtilis subsp. subtilis str. 168. It holds 5 reactions and 1 gene.
The model file names no subsystems; reactions are grouped by the subsystem or pathway that their identifiers have in BiGG, VMH, KEGG or MetaCyc, so a group may be only a fragment of its pathway.

1. Carboxymycobactin secretion  to periplasm
   Carboxymycobactin T (R=8 carbon, final carbon is carboxyl group) [cytosol] + H+ [periplasm] -> Carboxymycobactin T (R=8 carbon, final carbon is carboxyl group) [periplasm] + H+ [cytosol]

2. Carboxymycobactin secretion  to extracellular
   Carboxymycobactin T (R=8 carbon, final carbon is carboxyl group) [periplasm] + H+ [periplasm] -> Carboxymycobactin T (R=8 carbon, final carbon is carboxyl group) [extracellular space] + H+ [cytosol]

3. Ferrypioverdine  Pputida specific  Ton dependent transport
   Ferrypyoverdine P putida KT2440 specific [extracellular space] + H+ [periplasm] -> Ferrypyoverdine P putida KT2440 specific [periplasm] + H+ [cytosol]

4. Ferrypyoverdine  dissociation reduction  Pputida specific
   2 Ferrypyoverdine P putida KT2440 specific + Reduced pyrroloquinoline-quinone <-> 2 Fe2+ + 2 H+ + Pyrroloquinoline-quinone + 2 Pyoverdine P putida specific  (periplasm)

5. Pyoverdine export system
   ATP [cytosol] + H2O [cytosol] + Pyoverdine P putida specific [periplasm] -> ADP [cytosol] + H+ [cytosol] + Phosphate [cytosol] + Pyoverdine P putida specific [extracellular space]
   Genes: skiY [BSU14360]